Cardiolipin Biosynthesis CL(15:0/i-17:0/18:0/i-18:0) (SMP0663679)

Organism: Rattus norvegicus
Category: Metabolite Pathway / Metabolic
Propagated by homology from SMP0223166

Summary:
Cardiolipin (CL) is an important component of the inner mitochondrial membrane where it constitutes about 20% of the total lipid composition. It is essential for the optimal function of numerous enzymes that are involved in mitochondrial energy metabolism (Wikipedia). Cardiolipin biosynthesis occurs mainly in the mitochondria, but there also exists an alternative synthesis route for CDP-diacylglycerol that takes place in the endoplasmic reticulum. This second route may supplement this pathway. All membrane-localized enzymes are coloured dark green in the image. First, dihydroxyacetone phosphate (or glycerone phosphate) from glycolysis is used by the cytosolic enzyme glycerol-3-phosphate dehydrogenase [NAD(+)] to synthesize sn-glycerol 3-phosphate. Second, the mitochondrial outer membrane enzyme glycerol-3-phosphate acyltransferase esterifies an acyl-group to the sn-1 position of sn-glycerol 3-phosphate to form 1-acyl-sn-glycerol 3-phosphate (lysophosphatidic acid or LPA). Third, the enzyme 1-acyl-sn-glycerol-3-phosphate acyltransferase converts LPA into phosphatidic acid (PA or 1,2-diacyl-sn-glycerol 3-phosphate) by esterifying an acyl-group to the sn-2 position of the glycerol backbone. PA is then transferred to the inner mitochondrial membrane to continue cardiolipin synthesis. Fourth, magnesium-dependent phosphatidate cytidylyltransferase catalyzes the conversion of PA into CDP-diacylglycerol. Fifth, CDP-diacylglycerol--glycerol-3-phosphate 3-phosphatidyltransferase synthesizes phosphatidylglycerophosphate (PGP). Sixth, phosphatidylglycerophosphatase and protein-tyrosine phosphatase dephosphorylates PGP to form phosphatidylglycerol (PG). Last, cardiolipin synthase catalyzes the synthesis of cardiolipin by transferring a phosphatidyl group from a second CDP-diacylglycerol to PG. It requires a divalent metal cation cofactor.

References:
PMID 15057822, PMID 22673903, PMID 15489334, PMID 15632090